One subsystem of Path2Models BMID000000140674, a genome-scale metabolic model of Methanospirillum hungatei JF-1 (strain ATCC 27890 / DSM 864 / NBRC 100397 / JF-1): 4 reactions and 6 genes.
The model assigns no subsystems; reactions are grouped by the KEGG pathway of their KEGG reaction, so a group may be only a fragment of its pathway. Arrows are two-way because the pipeline did not curate directions.

1. 3,4-Dihydroxy-L-phenylalanine carboxy-lyase, EC 4.1.1.25, 4.1.1.28
   H(+) + L-dopa zwitterion <=> CO(2) + dopamine  (intracellular)
   Genes: mfnA [Mhun_2611]

2. L-tyrosine carboxy-lyase (tyramine-forming), EC 4.1.1.25, 4.1.1.28
   H(+) + L-tyrosine zwitterion <=> CO(2) + tyramine  (intracellular)
   Genes: mfnA [Mhun_2611] or MetaCyc_GH0L_2651_MONOMER

3. L-tyrosine:2-oxoglutarate aminotransferase, EC 2.6.1.1, 2.6.1.5, 2.6.1.57, 2.6.1.9
   2-oxoglutarate + L-tyrosine zwitterion <=> 3-(4-hydroxyphenyl)pyruvate + L-glutamate  (intracellular)
   Genes: MHUN_RS04760 [Mhun_0911] or MHUN_RS12905 [Mhun_2478] or hisC [Mhun_2525] or MetaCyc_GH0L_2551_MONOMER

4. L-Tyrosine:oxygen oxidoreductase (deaminating), EC 1.4.3.2
   H(+) + H2O + dioxygen + L-tyrosine zwitterion <=> H(+) + NH4(+) + 3-(4-hydroxyphenyl)pyruvate + hydrogen peroxide  (intracellular)
   Genes: MHUN_RS04760 [Mhun_0911] or MHUN_RS12905 [Mhun_2478] or hisC [Mhun_2525]

Subsystem: Isoquinoline alkaloid biosynthesis